A KEGG organism pathway
Organism: Serratia plymuthica 4Rx13 (Prokaryotes > Bacteria > Enterobacteria > Serratia)
Derived from the reference map by orthology, which does not show that the pathway is active here.

## Genes
  SOD_c20540: hypothetical protein [K01201; EC 3.2.1.45]
  nahA (SOD_c04210): beta-hexosaminidase NahA [K12373; EC 3.2.1.52]
  chb (SOD_c11030): chitobiase Chb [K12373; EC 3.2.1.52]

Name of this pathway: Lysosome - Serratia plymuthica 4Rx13
KEGG pathway srl04142
Class: Cellular Processes > Transport and catabolism

Lysosomes are membrane-delimited organelles in animal cells serving as the cell's main digestive compartment to which all sorts of macromolecules are delivered for degradation. They contain more than 40 hydrolases in an acidic environment (pH of about 5). After synthesis in the ER, lysosomal enzymes are decorated with mannose-6-phosphate residues, which are recognized by mannose-6-phosphate receptors in the trans-Golgi network. They are packaged into clathrin-coated vesicles and are transported to late endosomes. Substances for digestion are acquired by the lysosomes via a series of processes including endocytosis, phagocytosis, and autophagy.
